1033743.3 (emmamglass/ProbioticsAndWomensHealth), a genome-scale metabolic model of Paenibacillus senegalensis JC66: subsystems with one or two reactions
The model file names no subsystems; reactions are grouped by the subsystem or pathway that their identifiers have in BiGG, VMH, KEGG or MetaCyc, so a group may be only a fragment of its pathway.
The model names genes by KEGG entries, such as ppsc:EHS13_26760. These are probably homologs, not this organism's own genes.

1. Transketolase, Putative, EC 2.2.1.1
   D-fructose-6-phosphate + Glyceraldehyde3-phosphate <-> D-Xylulose5-phosphate + D-Erythrose4-phosphate  (cytosol)
   Genes: ppsc:EHS13_26760 or apv:Apar_0129
2. Sedoheptulose 1,7-Bisphosphate D-Glyceraldehyde-3-Phosphate-Lyase, EC 4.1.2.-, 4.1.2.13
   Glycerone-phosphate + D-Erythrose4-phosphate <-> Sedoheptulose 1,7-bisphosphate  (cytosol)
   Genes: crs:FQB35_03450 or acac:EYQ97_14085 or pnp:IJ22_44690
Subsystem: Carbon fixation in photosynthetic organisms

1. O3-Acetyl-L-serine acetate-lyase (adding hydrogen sulfide), EC 2.5.1.47
   Selenide + O-Acetyl-L-serine <-> Selenocysteine + Acetate  (cytosol)
   Genes: acel:acsn021_34500 or pmq:PM3016_6421 or hsd:SD1D_1019 or pnp:IJ22_45380
Subsystem: superpathway of seleno-compound metabolism

1. rxn07573, EC 1.1.1.-
   3-Oxostearoyl-CoA + NADPH + H+ <-> 3-Hydroxystearoyl-CoA + NADP  (cytosol)
   Genes: pyg:AWM70_15100 or ncb:C0V82_16640 or pnp:IJ22_07960 or pnp:IJ22_26440 or pta:HPL003_18490 or pgm:PGRAT_01330 or dwd:DSCW_59060 or coh:EAV92_22930 or lfa:LFA_3654 or pswu:SY83_07680 or pnp:IJ22_11560 or plw:D5F53_11785 or plw:D5F53_05470 or dwd:DSCW_59070 or dte:Dester_1016 or cthi:THC_0500 or bts:Btus_3057 or spoa:EQM13_17665 or pkb:B4V02_04815 or pswu:SY83_15845 or pbv:AR543_00465
Subsystem: Biosynthesis of unsaturated fatty acids

1. N-cyclohexylformamide hydro-lyase, EC 4.2.1.103
   N-Cyclohexylformamide + H+ <-> Cyclohexyl isocyanide + H2O  (cytosol)
   Genes: strp:F750_6207 or htr:EPV75_06285 or scl:sce8831 or bdf:WI26_18185
2. epsilon-Caprolactone lactonohydrolase, EC 3.1.1.-, 3.1.1.17
   2-Oxepanone + H2O -> 6-Hydroxyhexanoate + H+  (cytosol)
   Genes: lmoi:VV02_16325 or kphy:AOZ06_24390
Subsystem: Caprolactam degradation

1. Pyruvate Dehydrogenase, EC 1.2.1.-, 1.2.1.M10, 1.2.4.1
   NAD + CoA + Pyruvate <-> NADH + CO2 + Acetyl-CoA  (cytosol)
   Genes: gym:GYMC10_2403 or pswu:SY83_19075 or pchi:PC41400_24000 or dca:Desca_0775 or plen:EIM92_15560 or pbk:Back11_12600
Subsystem: pyruvate fermentation to acetate and lactate I

1. Udp-N-Acetyl-D-Glucosamine:Undecaprenyl-Phosphate N-Acetyl-D-Glucosamine Phosphotransferase, EC 2.7.8.33
   UDP-N-acetylglucosamine + Undecaprenylphosphate <-> Undecaprenyl diphospho N-acetyl-glucosamine + UMP  (cytosol)
   Genes: bbe:BBR47_46170 or ppsc:EHS13_00460 or pnp:IJ22_25360 or bun:Bun01g_12450
Subsystem: enterobacterial common antigen biosynthesis

1. N-Acetyl-D-galactosaminyl-(N-acetylneuraminyl)-D-galactosyl-D- glucosylceramide N-acetylhexosaminohydrolase, EC 3.2.1.52
   GM2 + H2O <-> N-Acetyl-beta-D-galactosamine + GM3  (cytosol)
   Genes: pdi:BDI_0665 or phe:Phep_1388 or gym:GYMC10_3181 or pchi:PC41400_19405
Subsystem: Glycosphingolipid biosynthesis - ganglio series

1. Propanoyl-Coa:Nadp+ 2-Oxidoreductase, Nucleus, EC 1.3.1.-, 1.3.1.84
   Propionyl-CoA + NADP <-> Acrylyl-CoA + NADPH + H+  (cytosol)
   Genes: gwc:GWCH70_1341
Subsystem: Carbon fixation pathways in prokaryotes

1. 2-Oxoglutarate dehydrogenase complex, EC 1.2.1.M9, 1.2.4.2, 1.8.1.4
   NAD + CoA + 2-Oxoglutarate <-> NADH + CO2 + Succinyl-CoA  (cytosol)
   Genes: pswu:SY83_19075 or pchi:PC41400_24000 or pste:PSTEL_02245 or pste:PSTEL_02240
Subsystem: superpathway of cytosolic glycolysis (plants), pyruvate dehydrogenase and TCA cycle

1. Glutathione: 15-HPETE oxidoreductase, EC 1.11.1.9
   15(S)-HPETE + 2 GSH -> Oxidized glutathione + 15(S)-HETE + H2O  (cytosol)
   Genes: ppsc:EHS13_18145 or agn:AFK25_07915
2. Glutathione: 5-HPETE oxidoreductase, EC 1.11.1.9
   5(S)-HPETE + 2 GSH -> 5-HETE + H2O + Oxidized glutathione  (cytosol)
   Genes: ppsc:EHS13_18145 or agn:AFK25_07915
Subsystem: Arachidonic acid metabolism

1. Cephalosporin-C acetylhdrolase, EC 3.1.1.41
   Cephalosporin C + H2O <-> Deacetylcephalosporin C + Acetate + H+  (cytosol)
   Genes: dea:FPZ08_11155 or ppsc:EHS13_04960 or pprt:ET464_15160
Subsystem: Penicillin and cephalosporin biosynthesis

1. Phosphoenolpyruvate:glycerone phosphotransferase, EC 2.7.1.121
   Glycerone + Phosphoenolpyruvate -> Pyruvate + Glycerone-phosphate  (cytosol)
   Genes: cqf:GBG65_15510 or svl:Strvi_5776 or pow:IJ21_00820 or alf:CFBP5473_16445 or amd:AMED_7746 or pow:IJ21_26320 or smx:SM11_pD1305 or mant:BHD05_11420
Subsystem: glycerol degradation V

1. FMNH2:NAD+ oxidoreductase, EC 1.5.1.-, 1.5.1.29, 1.5.1.39
   NAD + FMNH2 <-> NADH + FMN + H+  (cytosol)
   Genes: bacq:DOE78_02430 or bcir:C2I06_17345 or lje:BUE77_07795
2. FMN reductase, EC 1.5.1.-, 1.5.1.29, 1.5.1.38
   NADPH + FMN + H+ <-> NADP + FMNH2  (cytosol)
   Genes: bacq:DOE78_02430 or pms:KNP414_03066 or bcir:C2I06_17345 or gtk:GT3570_07960 or arh:AHiyo8_35660
Subsystem: Butirosin and neomycin biosynthesis

1. GDPmannose:dolichyl-phosphate O-beta-D-mannosyltransferase, EC 2.4.1.83
   H+ + GDP-mannose + Dolichyl phosphate <-> Dolichyl phosphate D-mannose + GDP  (cytosol)
   Genes: tbs:A3L01_00305 or amyc:CU254_18965 or cyl:AA637_02845 or osp:Odosp_2481
Subsystem: N-Glycan biosynthesis

1. Acrylamidase, EC 3.5.1.4
   Acrylamide + H2O -> Acrylate + NH3  (cytosol)
   Genes: paen:P40081_08400 or lagg:B0E33_10030 or vei:Veis_0353 or pjd:Pjdr2_0528
2. rxn03704, EC 1.13.11.2
   3-Vinylcatechol + O2 -> 2-Hydroxy-6-oxoocta-2,4,7-trienoate + H+  (cytosol)
   Genes: plut:EI981_11810
Subsystem: Styrene degradation

1. 3-Ketolactose Hydrolase, EC 3.2.1.23
   3-Ketolactose + H2O <-> 3-Keto-beta-D-galactose + beta-D-Glucose  (cytosol)
   Genes: tsc:TSC_c19250 or agf:ET445_00430
Subsystem: lactose degradation II

1. 2',7-dihydroxy-4',5'-methylenedioxyisoflavone reductase, EC 1.3.1.45
   Vestitone + NADP <-> 2'-Hydroformononetin + NADPH + 2 H+  (cytosol)
   Genes: dov:DSCO28_71380
Subsystem: Isoflavonoid biosynthesis

1. Farnesyl-diphosphate:farnesyl-diphosphate farnesyltransferase, EC 2.5.1.-, 2.5.1.103, 2.5.1.21
   2 Farnesyldiphosphate -> PPi + H+ + Presqualene diphosphate  (cytosol)
   Genes: pnp:IJ22_01770
2. SQS, EC 1.3.1.96, 2.5.1.21
   Presqualene diphosphate + NADPH -> Supraene + NADP + PPi  (cytosol)
   Genes: pnp:IJ22_01770
Subsystem: Steroid biosynthesis

1. Farnesyl-diphosphate farnesyltransferase, EC 2.5.1.21
   NADPH + 2 Farnesyldiphosphate -> NADP + 2 PPi + H+ + Supraene  (cytosol)
   Genes: pnp:IJ22_01770
Subsystem: superpathway of ergosterol biosynthesis I

1. Carbonic acid hydro-lyase, EC 4.2.1.1
   H+ + H2CO3 <-> H2O + CO2  (cytosol)
   Genes: mrm:A7982_13556 or shi:Shel_09780 or thu:AC731_016760 or tmz:Tmz1t_0731 or bcir:C2I06_11990 or alg:AQULUS_11450
Subsystem: cyanate degradation

1. ATP:molybdopterin adenylyltransferase, EC 2.7.7.75
   Molybdopterin + ATP <-> 5'-O-{[({[(5aR,8R,9aR)-2-amino-4-oxo-6-sulfanyl-7-sulfido-3,5,5a,8,9a,10-hexahydro-4H-pyrano[3,2-g]pteridin-8-yl]methoxy}phosphinato)oxy]phosphinato}adenosine + PPi  (cytosol)
   Genes: ppsc:EHS13_28260
2. Adenylyl-Molybdopterin:Molybdate Molybdate Transferase (Amp-Forming), EC 2.10.1.1
   Molybdate + 5'-O-{[({[(5aR,8R,9aR)-2-amino-4-oxo-6-sulfanyl-7-sulfido-3,5,5a,8,9a,10-hexahydro-4H-pyrano[3,2-g]pteridin-8-yl]methoxy}phosphinato)oxy]phosphinato}adenosine + H+ <-> Mo-molybdopterin + H2O + AMP  (cytosol)
   Genes: lxl:KDY119_02433 or iva:Isova_2221 or aai:AARI_04680
Subsystem: molybdenum cofactor biosynthesis

1. (3R)-3-Hydroxymyristoyl-[Acyl-Carrier Protein]:Udp-3-O-[(3R)-3-Hydroxymyristoyl]-Alpha-D-Glucosamine N-Acetyltransferase, EC 2.3.1.191
   UDP-2,3-bis(3-hydroxytetradecanoyl)glucosamine + ACP <-> UDP-3-O-(beta-hydroxymyristoyl)-D-glucosamine + HMA  (cytosol)
   Genes: mpri:MP3633_3241
Subsystem: Lipopolysaccharide biosynthesis

1. R07385, EC 3.1.4.4
   Plasmenylethanolamine + H2O <-> 2-Acyl-1-(1-alkenyl)-sn-glycero-3-phosphate + H+ + Aminoethanol  (cytosol)
   Genes: dex:HWD60_04795 or tbd:Tbd_1474 or pox:MB84_26790
Subsystem: Ether lipid metabolism

1. clavulanate:NADP+ oxidoreductase
   Clavulanate-9-aldehyde + NADPH + H+ <-> Clavulanate + NADP  (cytosol)
   Genes: sclf:BB341_07840
Subsystem: Clavulanic acid biosynthesis

1. Glu-Trna(Gln):L-Glutamine Amido-Ligase(Adp-Forming), EC 6.3.5.7
   Glu-tRNA(Gln) + H2O + ATP + L-Glutamine <-> Gln-tRNA(Gln) + ADP + Phosphate + L-Glutamate + H+  (cytosol)
   Genes: ton:TON_0402 or pnp:IJ22_34880 or era:ERE_19120 or pchi:PC41400_26210 or ppsc:EHS13_06105
2. Asp-tRNA(Asn):L-glutamine amido-ligase (ADP-forming), EC 6.3.5.6
   Asn-tRNA(Asn) + ADP + Phosphate + L-Glutamate + 2 H+ <-> Asp-tRNA(Asn) + H2O + ATP + L-Glutamine  (cytosol)
   Genes: pnp:IJ22_34880 or era:ERE_19120 or pchi:PC41400_26210 or ppsc:EHS13_06105
Subsystem: Aminoacyl-tRNA biosynthesis

1. N-(6-Aminohexanoyl)-6-aminohexanoate amidohydrolase, EC 3.5.1.46
   N-(6-Aminohexanoyl)-6-aminohexanoate + H2O <-> 2 Epsilcapramine  (cytosol)
   Genes: arr:ARUE_c40930
Subsystem: nylon-6 oligomer degradation

1. rxn04527
   (S)-DNPA + 2 H+ <-> 5-Deoxodihydrokalafungin  (cytosol)
   Genes: sdv:BN159_2506
2. R09354
   Plicamycin -> 4'-keto-mithramycin + 2 H+  (cytosol)
   Genes: ag:CAK50787
Subsystem: Biosynthesis of type II polyketide products

1. S-Methyl-5'-Thioadenosine Amidohydrolase, EC 3.5.4.31
   H2O + H+ + 5-Methylthioadenosine <-> 5'-Deoxy-5'-methylthioinosine + NH3  (cytosol)
   Genes: pms:KNP414_02831
Subsystem: S-methyl-5'-thioadenosine degradation III

1. rxn11510, EC 2.7.1.-, 2.7.1.218
   fructoselysine + ATP <-> Fructoselysine 6-phosphate + ADP + H+  (cytosol)
   Genes: pms:KNP414_05710 or pri:PRIO_6652
Subsystem: fructoselysine and psicoselysine degradation

1. Propionate--Coa Ligase, EC 6.2.1.1, 6.2.1.17
   ATP + CoA + Propionate -> PPi + AMP + H+ + Propionyl-CoA  (cytosol)
   Genes: pmw:B2K_27340
Subsystem: beta-alanine biosynthesis II

1. Salicylate Nadh Oxygen Oxidoreductase 1 Hydroxylating Decarboxylating, EC 1.14.13.1
   SALC + NADH + O2 + 2 H+ -> Catechol + H2O + NAD + CO2  (cytosol)
   Genes: rsu:NHU_01945
Subsystem: Dioxin degradation

1. 4-Hydroxy-2-Oxo-Heptandioate Succinate Semialdehyde-Lyase (Pyruvate-Forming), EC 4.1.2.-, 4.1.2.52
   4-Hydroxy-2-ketopimelate <-> Pyruvate + 4-Oxobutanoate  (cytosol)
   Genes: ppsc:EHS13_12125
Subsystem: 4-hydroxyphenylacetate degradation

1. Acyl-Coa Oxidase, EC 1.3.3.6
   Hexanoyl-CoA + O2 -> (2E)-Hexenoyl-CoA + H2O2  (cytosol)
   Genes: fnu:FN0783
Subsystem: fatty acid beta-oxidation II (peroxisome)

1. Itaconate--CoA ligase (ADP-forming), EC 6.2.1.5
   Itaconate + ATP + CoA <-> Itaconyl-CoA + ADP + Phosphate  (cytosol)
   Genes: pchi:PC41400_21780 or pnp:IJ22_12440
Subsystem: C5-Branched dibasic acid metabolism

1. Atech2, EC 4.2.1.119, 4.2.1.17, 4.2.1.55
   3-Hydroxybutanoyl-CoA <-> H2O + Crotonyl-CoA  (cytosol)
   Genes: dex:HWD60_13890
Subsystem: unsaturated, even numbered fatty acid beta-oxidation

1. Androsta-1,4-Diene-3,17-Dione,Nadh:Oxygen Oxidoreductase (9Alpha-Hydroxylating), EC 1.14.13.142
   1,4-Androstadiene-3,17-dione + NADH + O2 + H+ -> 9alpha-Hydroxyandrosta-1,4-diene-3,17-dione + H2O + NAD  (cytosol)
   Genes: mauu:NCTC10437_03926
Subsystem: Steroid degradation

1. Atp:3'-Dephospho-Coa 5-Triphosphoribosyltransferase, EC 2.4.2.52, 2.7.8.25
   ATP + Dephospho-CoA <-> 2'-(5''-triphosphoribosyl)-3'-dephospho-CoA + Adenine  (cytosol)
   Genes: auh:AWM75_07060
Subsystem: citrate lyase activation

1. nitrate transport in via nitrite antiport
   Nitrite [extracellular] + Nitrate [extracellular] <-> Nitrite [cytosol] + Nitrate [cytosol]
Subsystem: nitrate reduction I (denitrification)

1. L-Lysine:NAD+ 6-oxidoreductase (deaminating), EC 1.4.1.18
   H2O + NAD + L-Lysine <-> Allysine + NADH + NH3 + H+  (cytosol)
Subsystem: Tropane, piperidine and pyridine alkaloid biosynthesis

1. Geranyl-Diphosphate Diphosphate-Lyase [Cyclizing, (-)-Endo-Fenchol-Forming], EC 4.2.3.10
   H2O + Geranyldiphosphate <-> Fenchyl alcohol + PPi + H+  (cytosol)
Subsystem: Monoterpenoid biosynthesis

1. (-)-Beta-Phellandrene Synthase, EC 4.2.3.52
   Geranyldiphosphate -> PPi + H+ + (-)-beta-Phellandrene  (cytosol)
Subsystem: oleoresin monoterpene volatiles biosynthesis

1. Udp-N-Acetyl-D-Mannosamine:N-Acetyl-Beta-D-Glucosaminyldiphosphoundecaprenol Beta-1,4-N-Acetylmannosaminyltransferase, EC 2.4.1.187
   Undecaprenyl diphospho N-acetyl-glucosamine + UDP-N-acetyl-D-mannosamine <-> N-Acetyl-beta-D-mannosaminyl-1,4-N-acetyl-D- glucosaminyldiphosphoundecaprenol + UDP  (cytosol)
Subsystem: poly(ribitol phosphate) wall teichoic acid biosynthesis I (B. subtilis)

1. RXN-9458.ce
   2 Fe2+ [extracellular] <-> 2 Fe2+ [cytosol]
Subsystem: iron reduction and absorption

1. L-Alpha-Aminoadipate Delta-Semialdehyde:Nad+ Oxidoreductase, EC 1.2.1.31
   H2O + Allysine + NAD(P)+ <-> 2 H+ + L-2-Aminoadipate + NADH-P-OR-NOP  (cytosol)
Subsystem: L-lysine degradation XI (mammalian)

1. 4-Hydroxyphenylacetate Hydrolase, EC 3.1.1.-, 3.1.1.2
   H2O + 4-Hydroxyphenylacetate <-> Acetate + Quinol  (cytosol)
Subsystem: Bisphenol degradation

1. benzene-1,4-diol synthase, EC 3.5.4.-
   H2O + H+ + p-Aminophenol <-> NH3 + Quinol  (cytosol)
Subsystem: 4-aminophenol degradation

1. acyl-[acyl-carrier-protein] synthetase  (n-C10:0), EC 6.2.1.20
   Decanoate + ATP + ACP <-> PPi + AMP + H+ + Decanoyl-ACP  (cytosol)
Subsystem: 9-decynoate biosynthesis

1. Farnesyl Diphosphate:Isopentenyl Diphosphate Farnesyl Cistransferase, EC 2.5.1.-
   Isopentenyldiphosphate + Farnesyldiphosphate -> trans,trans,cis-Geranylgeranyl diphosphate + PPi + H+  (cytosol)
Subsystem: rubber biosynthesis

1. rxn41427_c, EC 2.8.1.m
   2 Reduced-ferredoxins + 3 H+ + H2S + L-Aspartate4-semialdehyde <-> 2 Oxidized-ferredoxins + H2O + Homocysteine  (cytosol)
Subsystem: L-methionine biosynthesis IV (archaea)

1. L-Aspartate-4-Semialdehyde Hydro-Lyase (Adding Pyruvate And Cyclizing), EC 4.2.1.52
   Pyruvate + L-Aspartate4-semialdehyde -> Dihydrodipicolinate + 2 H2O + H+  (cytosol)
Subsystem: L-lysine biosynthesis I

1. rxn45744_c
   (2S)-2,3-bis{[(3R,7R,11R)-3,7,11,15-tetramethylhexadecyl]oxy}propyl phosphate + 16 Oxidized-ferredoxins <-> 2,3-Bis-O-(geranylgeranyl)glycerol 1-phosphate + 16 H+ + 16 Reduced-ferredoxins  (cytosol)
2. rxn46348_c, EC 1.3.1.101
   8 NAD(P)+ + (2S)-2,3-bis{[(3R,7R,11R)-3,7,11,15-tetramethylhexadecyl]oxy}propyl phosphate <-> 8 H+ + 2,3-Bis-O-(geranylgeranyl)glycerol 1-phosphate + 8 NADH-P-OR-NOP  (cytosol)
Subsystem: archaetidylserine and archaetidylethanolamine biosynthesis

1. L-aspartate transport via diffusion (extracellular to periplasm)
   L-Aspartate [extracellular] <-> L-Aspartate [cytosol]
Subsystem: C4 photosynthetic carbon assimilation cycle, NAD-ME type

1. D-glucose transport in via proton symport
   D-Glucose [extracellular] + H+ [extracellular] <-> D-Glucose [cytosol] + H+ [cytosol]
Subsystem: 1,3-propanediol biosynthesis (engineered)